MetaCyc:sucrose biosynthesis II in an organism or community that the file does not name
Subsystem of Model Exported from COBRA Toolbox (emilpaulitz/PCM), a genome-scale metabolic model of an organism or community that the file does not name. It holds 10 reactions and 3 genes.

- beta-D-glucose 6-phosphate => Glucose 1-phosphate in the chloroplast. Phosphoglucomutase (EC 5.4.2.2), encoded by ATKyr_1_5G50740. KEGG R08639.
- Glucose 1-phosphate => beta-D-glucose 6-phosphate in the chloroplast. Phosphoglucomutase (reversible) (EC 5.4.2.2), encoded by ATKyr_1_5G50740. KEGG R08639.
- 2 H+, proton + Glucose 1-phosphate => D-Glucose 6-phosphate in the chloroplast. alpha-D-glucose 1,6-phosphomutase (EC 5.4.2.2), encoded by ATKyr_1_5G50740.
- D-Glucose 6-phosphate => 2 H+, proton + Glucose 1-phosphate in the chloroplast. alpha-D-glucose 1,6-phosphomutase (reversible) (EC 5.4.2.2), encoded by ATKyr_1_5G50740.
- Uridine triphosphate + H+, proton + Glucose 1-phosphate => Diphosphate, Pyrophosphate + UDP-Glucose in the chloroplast. UDPG pyrophosphorylase (EC 2.7.7.9), encoded by ATKyr_1_3G51160. KEGG R00289.
- Diphosphate, Pyrophosphate + UDP-Glucose => Uridine triphosphate + H+, proton + Glucose 1-phosphate in the chloroplast. UDPG pyrophosphorylase (reversible) (EC 2.7.7.9), encoded by ATKyr_1_3G51160. KEGG R00289.
- UDP-Glucose + D-Fructose 6-phosphate => Uridine diphosphate + H+, proton + Sucrose 6'-phosphate in the chloroplast. UDP-glucose:D-fructose-6-phosphate 2-alpha-D-glucosyltransferase, no gene assigned. Evidence and GPR from Uniprot or BRENDA
- H2O, water + Sucrose 6'-phosphate => Orthophosphate + 2 H+, proton + Sucrose in the chloroplast. sucrose-6F-phosphate phosphohydrolase, no gene assigned. Evidence and GPR from Uniprot or BRENDA
- alpha-D-Glucose 6-phosphate => D-Fructose 6-phosphate in the chloroplast. alpha-D-Glucose 6-phosphate ketol-isomerase (EC 5.3.1.9), encoded by ATKyr_1_4G31930.
- D-Fructose 6-phosphate => alpha-D-Glucose 6-phosphate in the chloroplast. alpha-D-Glucose 6-phosphate ketol-isomerase (reversible) (EC 5.3.1.9), encoded by ATKyr_1_4G31930.

Genes: ATKyr_1_5G50740, ATKyr_1_4G31930, ATKyr_1_3G51160